streptorubin B biosynthesis in an organism or community that the file does not name
Subsystem of SRR22360817_bin.27 (ParkinsonLab/Chicken_microbiome), a genome-scale metabolic model of an organism or community that the file does not name. It holds 34 reactions and 3 genes.

- H+ + NADH + But-2-enoyl-[acyl-carrier protein] → NAD + Butyryl-ACP in the cytosol. Butyryl-[acyl-carrier protein]:malonyl-CoA C-acyltransferase(decarboxylating, oxoacyl- and enoyl-reducing) (EC 1.3.1.9), encoded by k141_149433_1_834.
- H+ + Butyryl-ACP + Malonyl-acyl-carrierprotein- → CO2 + ACP + 3-Oxohexanoyl-[acp] in the cytosol. butyryl-[acyl-carrier protein]:malonyl-[acyl-carrier-protein] C-acyltransferase (decarboxylating) (EC 2.3.1.179, 2.3.1.41), encoded by k141_125971_6089_7042 or k141_132989_3199_1970.
- Acetyl-CoA + ACP ⇌ CoA + Acetyl-ACP in the cytosol. acetyl-CoA:[acyl-carrier-protein] S-acetyltransferase (EC 2.3.1.180), encoded by k141_125971_6089_7042.
- H+ + Malonyl-acyl-carrierprotein- + Acetyl-ACP → CO2 + ACP + Acetoacetyl-ACP in the cytosol. Acyl-[acyl-carrier-protein]:malonyl-[acyl-carrier-protein] C-acyltransferase (decarboxylating) (EC 2.3.1.179, 2.3.1.41), encoded by k141_125971_6089_7042 or k141_132989_3199_1970.
- H+ + NADH + (2E)-Tetradecenoyl-[acp] → NAD + Myristoyl-ACP in the cytosol. Tetradecanoyl-[acyl-carrier protein]:malonyl-CoA C-acyltransferase(decarboxylating, oxoacyl- and enoyl-reducing) (EC 1.3.1.9), encoded by k141_149433_1_834.
- H+ + Myristoyl-ACP + Malonyl-acyl-carrierprotein- → CO2 + ACP + 3-oxohexadecanoyl-acp in the cytosol. Tetradecanoyl-[acyl-carrier protein]:malonyl-[acyl-carrier-protein] C-acyltransferase (decarboxylating) (EC 2.3.1.179, 2.3.1.41), encoded by k141_125971_6089_7042 or k141_132989_3199_1970.
- H+ + NADH + (2E)-Dodecenoyl-[acp] → NAD + Dodecanoyl-ACP in the cytosol. Dodecanoyl-[acyl-carrier protein]:malonyl-CoA C-acyltransferase(decarboxylating, oxoacyl- and enoyl-reducing) (EC 1.3.1.9), encoded by k141_149433_1_834.
- H+ + Dodecanoyl-ACP + Malonyl-acyl-carrierprotein- → CO2 + ACP + 3-oxotetradecanoyl-acp in the cytosol. dodecanoyl-[acyl-carrier-protein]:malonyl-[acyl-carrier-protein] C-acyltransferase (decarboxylating) (EC 2.3.1.179, 2.3.1.41), encoded by k141_125971_6089_7042 or k141_132989_3199_1970.
- H+ + NADH + (2E)-Octenoyl-[acp] → NAD + Octanoyl-ACP in the cytosol. Octanoyl-[acyl-carrier protein]:malonyl-CoA C-acyltransferase(decarboxylating, oxoacyl- and enoyl-reducing) (EC 1.3.1.9), encoded by k141_149433_1_834.
- H+ + Octanoyl-ACP + Malonyl-acyl-carrierprotein- → CO2 + 3-oxodecanoyl-acp + ACP in the cytosol. Octanoyl-[acyl-carrier protein]:malonyl-[acyl-carrier-protein] C-acyltransferase (decarboxylating) (EC 2.3.1.179, 2.3.1.41), encoded by k141_125971_6089_7042 or k141_132989_3199_1970.
- H+ + NADH + (2E)-Hexenoyl-[acp] → NAD + Hexanoyl-ACP in the cytosol. Hexanoyl-[acyl-carrier protein]:malonyl-CoA C-acyltransferase(decarboxylating, oxoacyl- and enoyl-reducing) (EC 1.3.1.9), encoded by k141_149433_1_834.
- H+ + Hexanoyl-ACP + Malonyl-acyl-carrierprotein- → CO2 + ACP + 3-oxooctanoyl-acp in the cytosol. hexanoyl-[acyl-carrier protein]:malonyl-[acyl-carrier-protein] C-acyltransferase (decarboxylating) (EC 2.3.1.179, 2.3.1.41), encoded by k141_125971_6089_7042 or k141_132989_3199_1970.
- H+ + NADH + (2E)-Decenoyl-[acp] → NAD + Decanoyl-ACP in the cytosol. Decanoyl-[acyl-carrier protein]:malonyl-CoA C-acyltransferase(decarboxylating, oxoacyl- and enoyl-reducing) (EC 1.3.1.9), encoded by k141_149433_1_834.
- H+ + Decanoyl-ACP + Malonyl-acyl-carrierprotein- → CO2 + ACP + 3-oxododecanoyl-acp in the cytosol. Decanoyl-[acyl-carrier protein]:malonyl-[acyl-carrier-protein] C-acyltransferase (decarboxylating) (EC 2.3.1.179, 2.3.1.41), encoded by k141_125971_6089_7042 or k141_132989_3199_1970.
- H+ + NADH + (2E)-Hexadecenoyl-[acp] → NAD + hexadecanoyl-acp in the cytosol. Hexadecanoyl-[acyl-carrier protein]:malonyl-CoA C-acyltransferase(decarboxylating, oxoacyl- and enoyl-reducing) (EC 1.3.1.9), encoded by k141_149433_1_834.
- H+ + NADH + trans-2,3-Dehydroacyl-[acyl-carrier protein] → NAD + Acyl-[acyl-carrier protein] in the cytosol. acyl-[acyl-carrier-protein]:NAD+ oxidoreductase (EC 1.3.1.9), encoded by k141_149433_1_834.
- H+ + NADH + (2E)-Octadecenoyl-[acp] → NAD + Stearoyl-[acyl-carrier protein] in the cytosol. rxn07579 (EC 1.3.1.9), encoded by k141_149433_1_834.
- H+ + Malonyl-acyl-carrierprotein- + cis-dec-3-enoyl-[acyl-carrier protein] → CO2 + ACP + 3-oxo-cis-dodec-5-enoyl-[acyl-carrier protein] in the cytosol. 3-oxoacyl-[acyl-carrier-protein] synthase (n-C12:1) (EC 2.3.1.179, 2.3.1.41), encoded by k141_132989_3199_1970.
- H+ + NADH + trans-3-cis-5-dodecenoyl-[acyl-carrier protein] ⇌ NAD + cis-dodec-5-enoyl-[acyl-carrier protein] in the cytosol. enoyl-[acyl-carrier-protein] reductase (NADH) (n-C12:1) (EC 1.3.1.9), encoded by k141_149433_1_834.
- H+ + Malonyl-acyl-carrierprotein- + cis-dodec-5-enoyl-[acyl-carrier protein] → CO2 + ACP + 3-oxo-cis-myristol-7-eoyl-[acyl-carrier protein] in the cytosol. 3-oxoacyl-[acyl-carrier-protein] synthase (n-C14:1) (EC 2.3.1.179, 2.3.1.41), encoded by k141_132989_3199_1970.
- H+ + NADH + trans-3-cis-7-myristoleoyl-[acyl-carrier protein] ⇌ NAD + Tetradecenoyl-ACP in the cytosol. enoyl-[acyl-carrier-protein] reductase (NADH) (n-C14:1) (EC 1.3.1.9), encoded by k141_149433_1_834.
- H+ + Malonyl-acyl-carrierprotein- + Tetradecenoyl-ACP → CO2 + ACP + 3-oxo-cis-palm-9-eoyl-[acyl-carrier protein] in the cytosol. 3-oxoacyl-[acyl-carrier-protein] synthase (n-C16:1) (EC 2.3.1.179, 2.3.1.41), encoded by k141_132989_3199_1970.
- H+ + NADH + (2E)-Hexadecenoyl-[acp] → NAD + Palmitoyl-ACP in the cytosol. trans hexadecenoyl-[acp] reductase (EC 1.3.1.9), encoded by k141_149433_1_834.
- H+ + Malonyl-acyl-carrierprotein- + Palmitoyl-ACP → CO2 + ACP + 3-Oxooctadecanoyl-[acyl-carrier protein] in the cytosol. 3-oxoacyl-[acyl-carrier-protein] synthase (n-C18:0) (EC 2.3.1.179, 2.3.1.41), encoded by k141_132989_3199_1970.
- H+ + NADH + trans-3-cis-9-palmitoleoyl-[acyl-carrier protein] ⇌ NAD + Hexadecenoyl-ACP in the cytosol. enoyl-[acyl-carrier-protein] reductase (NADH) (n-C16:1) (EC 1.3.1.9), encoded by k141_149433_1_834.
- H+ + Malonyl-acyl-carrierprotein- + Hexadecenoyl-ACP → CO2 + ACP + 3-oxo-cis-vacc-11-enoyl-[acyl-carrier protein] in the cytosol. 3-oxoacyl-[acyl-carrier-protein] synthase (n-C18:1) (EC 2.3.1.179, 2.3.1.41), encoded by k141_132989_3199_1970.
- H+ + NADH + trans-3-cis-11-vacceoyl-[acyl-carrier protein] ⇌ NAD + Octadecenoyl-ACP in the cytosol. enoyl-[acyl-carrier-protein] reductase (NADH) (n-C18:1) (EC 1.3.1.9), encoded by k141_149433_1_834.
- H+ + Acetyl-CoA + Malonyl-acyl-carrierprotein- → CO2 + CoA + Acetoacetyl-ACP in the cytosol. beta-ketoacyl-ACP synthase (2) (EC 2.3.1.180), encoded by k141_125971_6089_7042.
- 12 H+ + 8 NADPH + 4 Malonyl-acyl-carrierprotein- + Iso-C6:0 ACP → 4 H2O + 4 CO2 + 8 NADP + 4 ACP + Iso-C14:0 ACP in the cytosol. b-ketoacyl synthetase (Iso-C14:0) (EC 2.3.1.179, 2.3.1.41), encoded by k141_132989_3199_1970.
- 12 H+ + 8 NADPH + 4 Malonyl-acyl-carrierprotein- + Iso-C7:0 ACP → 4 H2O + 4 CO2 + 8 NADP + 4 ACP + iso-C15:0 ACP in the cytosol. b-ketoacyl synthetase (Iso-C15:0) (EC 2.3.1.179, 2.3.1.41), encoded by k141_132989_3199_1970.
- 15 H+ + 10 NADPH + 5 Malonyl-acyl-carrierprotein- + Fatty Acid (n-C5:0 ACP) → 5 H2O + 5 CO2 + 10 NADP + 5 ACP + pentadecanoyl-ACP (n-C15:0ACP) in the cytosol. b-ketoacyl synthetase (C15:0) (EC 2.3.1.179, 2.3.1.41), encoded by k141_132989_3199_1970.
- 15 H+ + 10 NADPH + 5 Malonyl-acyl-carrierprotein- + Iso-C6:0 ACP → 5 H2O + 5 CO2 + 10 NADP + 5 ACP + Iso-C16:0 ACP in the cytosol. b-ketoacyl synthetase (Iso-C16:0) (EC 2.3.1.179, 2.3.1.41), encoded by k141_132989_3199_1970.
- 18 H+ + 12 NADPH + 6 Malonyl-acyl-carrierprotein- + Fatty Acid (n-C5:0 ACP) → 6 H2O + 6 CO2 + 12 NADP + 6 ACP + heptadecanoyl-ACP (n-C17:0ACP) in the cytosol. b-ketoacyl synthetase (C17:0) (EC 2.3.1.179, 2.3.1.41), encoded by k141_132989_3199_1970.
- H+ + Malonyl-acyl-carrierprotein- → CO2 + Acetyl-ACP in the cytosol. MALONYL-ACPDECARBOX-RXN (EC 2.3.1.179, 2.3.1.41), encoded by k141_132989_3199_1970.

Genes: k141_149433_1_834, k141_125971_6089_7042, k141_132989_3199_1970